AGORA2 Staphylococcus aureus M1373: Glycerophospholipid metabolism (part 1 of 2)
Organism: Staphylococcus aureus M1373
160 reactions and 22 genes.

1. 14-methyl-hexa-decanoyl-ACP[acyl-carrier-protein] transferase (AIHPDCOATA), EC 2.3.1.180
   14-methyl-hexa-decanoyl-ACP + Coenzyme A ⇌ acyl carrier protein + fa12coa,Anteiso-C17:0 CoA Anteisoheptadecanoyl-CoA  (cytosol)
   Genes: U91_RS12400
   MetaNetX MNXR53361

2. 2-methylbutanoyl-CoA[acyl-carrier-protein] transferase (2MBCOATA), EC 2.3.1.180
   2-methylbutanoyl-CoA(4-) + acyl carrier protein ⇌ 2-methylbutanoyl-ACP,2-methylbutyryl-ACP + Coenzyme A  (cytosol)
   Genes: U91_RS12400
   MetaNetX MNXR53357

3. 12-methyl-tetra-decanoyl-ACP[acyl-carrier-protein] transferase (AIPDCOATA), EC 2.3.1.180
   12-methyl-tetra-decanoyl-ACP + Coenzyme A ⇌ acyl carrier protein + fa4coa,Anteiso-C15:0 CoA Anteisopentadecanoyl-CoA  (cytosol)
   Genes: U91_RS12400
   MetaNetX MNXR53360

4. 2-methylpropionyl-CoA[acyl-carrier-protein] transferase (IBCOATA), EC 2.3.1.180
   acyl carrier protein + isobutyryl-CoA(4-) ⇌ 2-methylpropionyl-ACP,isobutyryl-ACP + Coenzyme A  (cytosol)
   Genes: U91_RS12400
   MetaNetX MNXR53359

5. 14-methyl-pentadecanoyl-ACP[acyl-carrier-protein] transferase (IHDCOATA), EC 2.3.1.180
   14-methyl-pentadecanoyl-ACP + Coenzyme A ⇌ acyl carrier protein + fa6coa,Iso-C16:0 CoA Isohexadecanoyl-CoA  (cytosol)
   Genes: U91_RS12400
   MetaNetX MNXR53365

6. 15-methyl-hexa-decanoyl-ACP[acyl-carrier-protein] transferase (IHPDCOATA), EC 2.3.1.180
   15-methyl-hexa-decanoyl-ACP + Coenzyme A ⇌ acyl carrier protein + fa11coa, Iso-C17:0 CoA Isoheptadecanoyl-CoA  (cytosol)
   Genes: U91_RS12400
   MetaNetX MNXR53363

7. 13-methyl-tetra-decanoyl-ACP[acyl-carrier-protein] transferase (IPDCOATA), EC 2.3.1.180
   13-methyl-tetra-decanoyl-ACP + Coenzyme A ⇌ acyl carrier protein + fa3coa,Iso-C15:0 CoA Isopentadecanoyl-CoA  (cytosol)
   Genes: U91_RS12400
   MetaNetX MNXR53362

8. 12-methyl-tridecanoyl-ACP[acyl-carrier-protein] transferase (ITDCOATA), EC 2.3.1.180
   12-methyl-tridecanoyl-ACP + Coenzyme A ⇌ acyl carrier protein + fa1coa,Iso-C14:0 CoA Isotetradecanoyl-CoA  (cytosol)
   Genes: U91_RS12400
   MetaNetX MNXR53364

9. 3-methylbutanoyl-CoA[acyl-carrier-protein] transferase (IVCOATA), EC 2.3.1.180
   acyl carrier protein + Isovaleryl-CoA ⇌ 3-methylbutanoyl-ACP,isovaleryl-ACP + Coenzyme A  (cytosol)
   Genes: U91_RS12400
   MetaNetX MNXR53358

10. hexadecanoyl-ACP[acyl-carrier-protein] transferase (PMTCOATA), EC 2.3.1.180
   Coenzyme A + Palmitoyl-ACP (n-C16:0ACP) ⇌ acyl carrier protein + Palmitoyl-CoA (n-C16:0CoA)  (cytosol)
   Genes: U91_RS12400
   MetaNetX MNXR78083

11. stearyl-ACP[acyl-carrier-protein] transferase (STCOATA), EC 2.3.1.180
   Coenzyme A + Octadecanoyl-ACP (n-C18:0ACP) ⇌ acyl carrier protein + Stearoyl-CoA (n-C18:0CoA)  (cytosol)
   Genes: U91_RS12400
   MetaNetX MNXR53368

12. tetradecanoyl-ACP[acyl-carrier-protein] transferase (TDCOATA), EC 2.3.1.180
   Coenzyme A + Myristoyl-ACP (n-C14:0ACP) ⇌ acyl carrier protein + Tetradecanoyl-CoA (n-C14:0CoA)  (cytosol)
   Genes: U91_RS12400
   MetaNetX MNXR53366

13. myristoyl-1-acylglycerol-3-phosphate O-acyltransferase (ACOAAGPAT140), EC 2.3.1.51
   1-tetradecanoyl-sn-glycerol 3-phosphate + Tetradecanoyl-CoA (n-C14:0CoA) → Coenzyme A + 1,2-ditetradecanoyl-sn-glycerol 3-phosphate  (cytosol)
   Genes: U91_RS15055
   MetaNetX MNXR94333

14. CDP-diacylglycerol synthetase (n-C14:0) (DASYN140), EC 2.7.7.41
   CTP + proton + 1,2-ditetradecanoyl-sn-glycerol 3-phosphate → CDP-1,2-ditetradecanoylglycerol + Diphosphate  (cytosol)
   Genes: U91_RS12560
   MetaNetX MNXR82152

15. Phosphatidylglycerol synthase (n-C14:0) (PGSA140), EC 2.7.8.5
   CDP-1,2-ditetradecanoylglycerol + Glycerol 3-phosphate → CMP + proton + Phosphatidylglycerophosphate (ditetradecanoyl, n-C14:0)  (cytosol)
   Genes: U91_RS12670
   MetaNetX MNXR69693

16. stearoyl-1-acylglycerol-3-phosphate O-acyltransferase (ACOAAGPAT180), EC 2.3.1.51
   1-octadecanoyl-sn-glycerol 3-phosphate + Stearoyl-CoA (n-C18:0CoA) → Coenzyme A + 1,2-dioctadecanoyl-sn-glycerol 3-phosphate  (cytosol)
   Genes: U91_RS15055
   MetaNetX MNXR94334

17. CDP-diacylglycerol synthetase (n-C18:0) (DASYN180), EC 2.7.7.41
   CTP + proton + 1,2-dioctadecanoyl-sn-glycerol 3-phosphate → CDP-1,2-dioctadecanoylglycerol + Diphosphate  (cytosol)
   Genes: U91_RS12560
   MetaNetX MNXR82154

18. Phosphatidylglycerol synthase (n-C18:0) (PGSA180), EC 2.7.8.5
   CDP-1,2-dioctadecanoylglycerol + Glycerol 3-phosphate → CMP + proton + Phosphatidylglycerophosphate (dioctadecanoyl, n-C18:0)  (cytosol)
   Genes: U91_RS12670
   MetaNetX MNXR69698

19. phosphatidylglycerol phosphate phosphatase (n-C18:0) (PGPP180), EC 3.1.3.27
   Water + Phosphatidylglycerophosphate (dioctadecanoyl, n-C18:0) → Phosphatidylglycerol (dioctadecanoyl, n-C18:0) + hydrogenphosphate  (cytosol)
   MetaNetX MNXR69686

20. stearoyl-cardiolipin synthase (CLPNS180), EC 2.7.8.-
   2 Phosphatidylglycerol (dioctadecanoyl, n-C18:0) ⇌ cardiolipin (tetraoctadecanoyl, n-C18:0) + Glycerol  (cytosol)
   Genes: U91_RS12850 or U91_RS17090
   MetaNetX MNXR80555

21. myristoyl-cardiolipin synthase (CLPNS140), EC 2.7.8.-
   2 Phosphatidylglycerol (ditetradecanoyl, n-C14:0) ⇌ cardiolipin (tetratetradecanoyl, n-C14:0) + Glycerol  (cytosol)
   Genes: U91_RS12850 or U91_RS17090
   MetaNetX MNXR94338

22. palmitoyl-cardiolipin synthase (CLPNS160), EC 2.7.8.-
   2 Phosphatidylglycerol (dihexadecanoyl, n-C16:0) ⇌ cardiolipin (tetrahexadecanoyl, n-C16:0) + Glycerol  (cytosol)
   Genes: U91_RS12850 or U91_RS17090
   MetaNetX MNXR80553

23. anteisopentadecanoyl-cardiolipin synthase (CLPNSAI15), EC 2.7.8.-
   2 Phosphatidylglycerol (12-methyl-tetradecanoyl, anteiso-C15) ⇌ cardiolipin (12-methyl-tetradecanoyl, anteiso-C15) + Glycerol  (cytosol)
   Genes: U91_RS17090 or U91_RS12850
   MetaNetX MNXR80560

24. anteisoheptadecanoyl-cardiolipin synthase (CLPNSAI17), EC 2.7.8.-
   2 Phosphatidylglycerol (14-methyl-hexadecanoyl, anteiso-C17) ⇌ cardiolipin (14-methyl-hexadecanoyl, anteiso-C17) + Glycerol  (cytosol)
   Genes: U91_RS17090 or U91_RS12850
   MetaNetX MNXR80557

25. isotetradecanoyl-cardiolipin synthase (CLPNSI14), EC 2.7.8.-
   2 Phosphatidylglycerol (12-methyltridecanoyl, iso-C14) ⇌ cardiolipin (12-methyl-tridecanoyl, iso-C14) + Glycerol  (cytosol)
   Genes: U91_RS17090 or U91_RS12850
   MetaNetX MNXR80558

26. isopentadecanoyl-cardiolipin synthase (CLPNSI15), EC 2.7.8.-
   2 Phosphatidylglycerol (13-methyltetradecanoyl, iso-C15) ⇌ cardiolipin (13-methyl-tetradecanoyl, iso-C15) + Glycerol  (cytosol)
   Genes: U91_RS17090 or U91_RS12850
   MetaNetX MNXR80559

27. isohexadecanoyl-cardiolipin synthase (CLPNSI16), EC 2.7.8.-
   2 Phosphatidylglycerol (14-methylpentadecanoyl, iso-C16) ⇌ cardiolipin (14-methyl-pentadecanoyl, iso-C16) + Glycerol  (cytosol)
   Genes: U91_RS17090 or U91_RS12850
   MetaNetX MNXR80561

28. isoheptadecanoyl-cardiolipin synthase (CLPNSI17), EC 2.7.8.-
   2 Phosphatidylglycerol (15-methyl-hexadecanoyl, iso-C17) ⇌ cardiolipin (15-methyl-hexadecanoyl, iso-C17) + Glycerol  (cytosol)
   Genes: U91_RS17090 or U91_RS12850
   MetaNetX MNXR80556

29. Glycerol Kinase (GLYK), EC 2.7.1.30
   ATP + Glycerol → ADP + Glycerol 3-phosphate + proton  (cytosol)
   Genes: U91_RS12750
   Rhea 21647; KEGG R00847; MetaNetX MNXR100348

30. glycerol-3-phosphate acyltransferase (C12:0) (G3PAT120), EC 2.3.1.15
   Dodecanoyl-ACP (n-C12:0ACP) + Glycerol 3-phosphate → 1-acyl-sn-glycerol 3-phosphate(2-) + acyl carrier protein  (cytosol)
   Genes: U91_RS13025 and U91_RS12395
   MetaNetX MNXR55513

31. 1-tetradecanoyl-sn-glycerol 3-phosphate O-acyltransferase (n-C12:0) (AGPAT120), EC 2.3.1.51
   1-acyl-sn-glycerol 3-phosphate(2-) + Dodecanoyl-ACP (n-C12:0ACP) → acyl carrier protein + 1,2-didodecanoyl-sn-glycerol 3-phosphate  (cytosol)
   Genes: U91_RS15055
   MetaNetX MNXR68311

32. CDP-diacylglycerol synthetase (n-C12:0) (DASYN120), EC 2.7.7.41
   CTP + proton + 1,2-didodecanoyl-sn-glycerol 3-phosphate → CDP-1,2-didodecanoylglycerol + Diphosphate  (cytosol)
   Genes: U91_RS12560
   MetaNetX MNXR68647

33. Phosphatidylglycerol synthase (n-C12:0) (PGSA120), EC 2.7.8.5
   CDP-1,2-didodecanoylglycerol + Glycerol 3-phosphate → CMP + proton + Phosphatidylglycerophosphate (didodecanoyl, n-C12:0)  (cytosol)
   Genes: U91_RS12670
   MetaNetX MNXR69692

34. Lysophospholipase L1 (2-acylglycerophosphotidate, n-C12:0) (LPLIPAL1A120), EC 3.1.1.5
   1-acyl-sn-glycerol 3-phosphate(2-) + Water → laurate + Glycerol 3-phosphate + proton  (cytosol)
   Genes: U91_RS12760 or U91_RS15235
   MetaNetX MNXR3269

35. glycerol-3-phosphate acyltransferase (C14:0) (G3PAT140), EC 2.3.1.15
   Glycerol 3-phosphate + Myristoyl-ACP (n-C14:0ACP) → 1-tetradecanoyl-sn-glycerol 3-phosphate + acyl carrier protein  (cytosol)
   Genes: U91_RS13025 and U91_RS12395
   MetaNetX MNXR69065

36. 1-tetradecanoyl-sn-glycerol 3-phosphate O-acyltransferase (n-C14:0) (AGPAT140), EC 2.3.1.51
   1-tetradecanoyl-sn-glycerol 3-phosphate + Myristoyl-ACP (n-C14:0ACP) → acyl carrier protein + 1,2-ditetradecanoyl-sn-glycerol 3-phosphate  (cytosol)
   Genes: U91_RS15055
   MetaNetX MNXR81582

37. Lysophospholipase L1 (2-acylglycerophosphotidate, n-C14:0) (LPLIPAL1A140), EC 3.1.1.5
   1-tetradecanoyl-sn-glycerol 3-phosphate + Water → Glycerol 3-phosphate + proton + tetradecanoate (n-C14:0)  (cytosol)
   Genes: U91_RS12760 or U91_RS15235
   MetaNetX MNXR3270

38. glycerol-3-phosphate acyltransferase (C14:1) (G3PAT141), EC 2.3.1.15
   Glycerol 3-phosphate + cis-tetradec-7-enoyl-[acyl-carrier protein] (n-C14:1) → 1-tetradec-7-enoyl-sn-glycerol 3-phosphate + acyl carrier protein  (cytosol)
   Genes: U91_RS13025 and U91_RS12395
   MetaNetX MNXR69066

39. 1-tetradec-7-enoyl-sn-glycerol 3-phosphate O-acyltransferase (n-C14:1) (AGPAT141), EC 2.3.1.51
   1-tetradec-7-enoyl-sn-glycerol 3-phosphate + cis-tetradec-7-enoyl-[acyl-carrier protein] (n-C14:1) → acyl carrier protein + 1,2-ditetradec-7-enoyl-sn-glycerol 3-phosphate  (cytosol)
   Genes: U91_RS15055
   MetaNetX MNXR68313

40. CDP-diacylglycerol synthetase (n-C14:1) (DASYN141), EC 2.7.7.41
   CTP + proton + 1,2-ditetradec-7-enoyl-sn-glycerol 3-phosphate → CDP-1,2-ditetradec-7-enoylglycerol + Diphosphate  (cytosol)
   Genes: U91_RS12560
   MetaNetX MNXR68649

41. Phosphatidylglycerol synthase (n-C14:1) (PGSA141), EC 2.7.8.5
   CDP-1,2-ditetradec-7-enoylglycerol + Glycerol 3-phosphate → CMP + proton + Phosphatidylglycerophosphate (ditetradec-7-enoyl, n-C14:1)  (cytosol)
   Genes: U91_RS12670
   MetaNetX MNXR69694

42. Lysophospholipase L1 (2-acylglycerophosphotidate, n-C14:1) (LPLIPAL1A141), EC 3.1.1.5
   1-tetradec-7-enoyl-sn-glycerol 3-phosphate + Water → Glycerol 3-phosphate + proton + tetradecenoate (n-C14:1)  (cytosol)
   Genes: U91_RS15235 or U91_RS12760
   MetaNetX MNXR69333

43. glycerol-3-phosphate acyltransferase (C16:0) (G3PAT160), EC 2.3.1.15
   Glycerol 3-phosphate + Palmitoyl-ACP (n-C16:0ACP) → 1-hexadecanoyl-sn-glycerol 3-phosphate + acyl carrier protein  (cytosol)
   Genes: U91_RS13025 and U91_RS12395
   MetaNetX MNXR69067

44. palmitoyl-1-acylglycerol-3-phosphate O-acyltransferase (ACOAAGPAT160), EC 2.3.1.51
   1-hexadecanoyl-sn-glycerol 3-phosphate + Palmitoyl-CoA (n-C16:0CoA) → Coenzyme A + 1,2-dihexadecanoyl-sn-glycerol 3-phosphate  (cytosol)
   Genes: U91_RS15055
   MetaNetX MNXR94332

45. CDP-diacylglycerol synthetase (n-C16:0) (DASYN160), EC 2.7.7.41
   CTP + proton + 1,2-dihexadecanoyl-sn-glycerol 3-phosphate → CDP-1,2-dihexadecanoylglycerol + Diphosphate  (cytosol)
   Genes: U91_RS12560
   MetaNetX MNXR82153

46. Phosphatidylglycerol synthase (n-C16:0) (PGSA160), EC 2.7.8.5
   CDP-1,2-dihexadecanoylglycerol + Glycerol 3-phosphate → CMP + proton + Phosphatidylglycerophosphate (dihexadecanoyl, n-C16:0)  (cytosol)
   Genes: U91_RS12670
   MetaNetX MNXR69695

47. 1-hexadecanoyl-sn-glycerol 3-phosphate O-acyltransferase (n-C16:0) (AGPAT160), EC 2.3.1.51
   1-hexadecanoyl-sn-glycerol 3-phosphate + Palmitoyl-ACP (n-C16:0ACP) → acyl carrier protein + 1,2-dihexadecanoyl-sn-glycerol 3-phosphate  (cytosol)
   Genes: U91_RS15055
   MetaNetX MNXR81583

48. Lysophospholipase L1 (2-acylglycerophosphotidate, n-C16:0) (LPLIPAL1A160), EC 3.1.1.5
   1-hexadecanoyl-sn-glycerol 3-phosphate + Water → Glycerol 3-phosphate + proton + Hexadecanoate (n-C16:0)  (cytosol)
   Genes: U91_RS15235 or U91_RS12760
   MetaNetX MNXR69334

49. glycerol-3-phosphate acyltransferase (C16:1) (G3PAT161), EC 2.3.1.15
   Glycerol 3-phosphate + cis-hexadec-9-enoyl-[acyl-carrier protein] (n-C16:1) → 1-hexadec-9-enoyl-sn-glycerol 3-phosphate + acyl carrier protein  (cytosol)
   Genes: U91_RS12395 and U91_RS13025
   MetaNetX MNXR82925

50. 1-hexadec-7-enoyl-sn-glycerol 3-phosphate O-acyltransferase (n-C16:1) (AGPAT161), EC 2.3.1.51
   1-hexadec-9-enoyl-sn-glycerol 3-phosphate + cis-hexadec-9-enoyl-[acyl-carrier protein] (n-C16:1) → acyl carrier protein + 1,2-dihexadec-9-enoyl-sn-glycerol 3-phosphate  (cytosol)
   Genes: U91_RS15055
   MetaNetX MNXR81585

51. CDP-diacylglycerol synthetase (n-C16:1) (DASYN161), EC 2.7.7.41
   CTP + proton + 1,2-dihexadec-9-enoyl-sn-glycerol 3-phosphate → CDP-1,2-dihexadec-9-enoylglycerol + Diphosphate  (cytosol)
   Genes: U91_RS12560
   MetaNetX MNXR68652

52. Phosphatidylglycerol synthase (n-C16:1) (PGSA161), EC 2.7.8.5
   CDP-1,2-dihexadec-9-enoylglycerol + Glycerol 3-phosphate → CMP + proton + Phosphatidylglycerophosphate (dihexadec-9-enoyl, n-C16:1)  (cytosol)
   Genes: U91_RS12670
   MetaNetX MNXR69697

53. Lysophospholipase L1 (2-acylglycerophosphotidate, n-C16:1) (LPLIPAL1A161), EC 3.1.1.5
   1-hexadec-9-enoyl-sn-glycerol 3-phosphate + Water → Glycerol 3-phosphate + proton + Hexadecenoate (n-C16:1)  (cytosol)
   Genes: U91_RS12760 or U91_RS15235
   MetaNetX MNXR80380

54. glycerol-3-phosphate acyltransferase (C18:0) (G3PAT180), EC 2.3.1.15
   Glycerol 3-phosphate + Octadecanoyl-ACP (n-C18:0ACP) → 1-octadecanoyl-sn-glycerol 3-phosphate + acyl carrier protein  (cytosol)
   Genes: U91_RS13025 and U91_RS12395
   MetaNetX MNXR82926

55. 1-octadecanoyl-sn-glycerol 3-phosphate O-acyltransferase (n-C18:0) (AGPAT180), EC 2.3.1.51
   1-octadecanoyl-sn-glycerol 3-phosphate + Octadecanoyl-ACP (n-C18:0ACP) → acyl carrier protein + 1,2-dioctadecanoyl-sn-glycerol 3-phosphate  (cytosol)
   Genes: U91_RS15055
   MetaNetX MNXR81586

56. Phosphatidate phosphatase (n-C18:0) (PAPA180), EC 3.1.3.4
   Water + 1,2-dioctadecanoyl-sn-glycerol 3-phosphate → 1,2-Diacyl-sn-glycerol (dioctadecanoyl, n-C18:0) + hydrogenphosphate  (cytosol)
   MetaNetX MNXR94236

57. diacylglycerol kinase (n-C18:0) (DAGK180), EC 2.7.1.107
   1,2-Diacyl-sn-glycerol (dioctadecanoyl, n-C18:0) + ATP → ADP + proton + 1,2-dioctadecanoyl-sn-glycerol 3-phosphate  (cytosol)
   Genes: U91_RS14325
   MetaNetX MNXR94183

58. Lysophospholipase L1 (2-acylglycerophosphotidate, n-C18:0) (LPLIPAL1A180), EC 3.1.1.5
   1-octadecanoyl-sn-glycerol 3-phosphate + Water → Glycerol 3-phosphate + proton + octadecanoate (n-C18:0)  (cytosol)
   Genes: U91_RS12760 or U91_RS15235
   MetaNetX MNXR69336

59. glycerol-3-phosphate acyltransferase (C18:1) (G3PAT181), EC 2.3.1.15
   Glycerol 3-phosphate + cis-octadec-11-enoyl-[acyl-carrier protein] (n-C18:1) → 1-octadec-11-enoyl-sn-glycerol 3-phosphate + acyl carrier protein  (cytosol)
   Genes: U91_RS13025 and U91_RS12395
   MetaNetX MNXR82928

60. 1-octadec-7-enoyl-sn-glycerol 3-phosphate O-acyltransferase (n-C18:1) (AGPAT181), EC 2.3.1.51
   1-octadec-11-enoyl-sn-glycerol 3-phosphate + cis-octadec-11-enoyl-[acyl-carrier protein] (n-C18:1) → acyl carrier protein + 1,2-dioctadec-11-enoyl-sn-glycerol 3-phosphate  (cytosol)
   Genes: U91_RS15055
   MetaNetX MNXR81588

61. CDP-diacylglycerol synthetase (n-C18:1) (DASYN181), EC 2.7.7.41
   CTP + proton + 1,2-dioctadec-11-enoyl-sn-glycerol 3-phosphate → CDP-1,2-dioctadec-11-enoylglycerol + Diphosphate  (cytosol)
   Genes: U91_RS12560
   MetaNetX MNXR68654

62. Phosphatidylglycerol synthase (n-C18:1) (PGSA181), EC 2.7.8.5
   CDP-1,2-dioctadec-11-enoylglycerol + Glycerol 3-phosphate → CMP + proton + Phosphatidylglycerophosphate (dioctadec-11-enoyl, n-C18:1)  (cytosol)
   Genes: U91_RS12670
   MetaNetX MNXR69699

63. Lysophospholipase L1 (2-acylglycerophosphotidate, n-C18:1) (LPLIPAL1A181), EC 3.1.1.5
   1-octadec-11-enoyl-sn-glycerol 3-phosphate + Water → Glycerol 3-phosphate + proton + octadecenoate (n-C18:1)  (cytosol)
   Genes: U91_RS15235 or U91_RS12760
   MetaNetX MNXR69337

64. anteisopentadecanoyl-glycerol-3-phosphate O-acyltransferase (G3PATAI15), EC 2.3.1.15
   fa4coa,Anteiso-C15:0 CoA Anteisopentadecanoyl-CoA + Glycerol 3-phosphate + proton → 1-anteisopentadecanoyl-sn-glycerol 3-phosphate (12-methyl-tetradecanoyl, anteiso-C15) + Coenzyme A  (cytosol)
   Genes: U91_RS13025 and U91_RS12395
   MetaNetX MNXR28666

65. anteisopentadecanoyl-1-acylglycerol-3-phosphate O-acyltransferase (ACOAAGPATAI15), EC 2.3.1.51
   1-anteisopentadecanoyl-sn-glycerol 3-phosphate (12-methyl-tetradecanoyl, anteiso-C15) + fa4coa,Anteiso-C15:0 CoA Anteisopentadecanoyl-CoA → Coenzyme A + proton + 1,2-dianteisopentadecanoyl-sn-glycerol 3-phosphate (12-methyl-tetradecanoyl, anteiso-C15)  (cytosol)
   Genes: U91_RS15055
   MetaNetX MNXR28675

66. anteisopentadecanoyl-phosphatidate cytidylyltransferase (DASYNAI15), EC 2.7.7.41
   CTP + proton + 1,2-dianteisopentadecanoyl-sn-glycerol 3-phosphate (12-methyl-tetradecanoyl, anteiso-C15) → CDP-1,2-dianteisopentadecanoylglycerol (12-methyl-tetradecanoyl, anteiso-C15) + Diphosphate  (cytosol)
   Genes: U91_RS12560
   MetaNetX MNXR80505

67. anteisopentadecanoyl-CDPdiacylglycerolsn-glycerol-3-phosphate 3-phosphatidyltransferase (PGSAAI15), EC 2.7.8.5
   CDP-1,2-dianteisopentadecanoylglycerol (12-methyl-tetradecanoyl, anteiso-C15) + Glycerol 3-phosphate → CMP + proton + Phosphatidylglycerophosphate (12-methyl-tetradecanoyl, anteiso-C15)  (cytosol)
   Genes: U91_RS12670
   MetaNetX MNXR28720

68. anteisoheptadecanoyl-glycerol-3-phosphate O-acyltransferase (G3PATAI17), EC 2.3.1.15
   fa12coa,Anteiso-C17:0 CoA Anteisoheptadecanoyl-CoA + Glycerol 3-phosphate → 1-anteisoheptadecanoyl-sn-glycerol 3-phosphate (14-methyl-hexadecanoyl, anteiso-C17) + Coenzyme A  (cytosol)
   Genes: U91_RS12395 and U91_RS13025
   MetaNetX MNXR28663

69. anteisoheptadecanoyl-1-acylglycerol-3-phosphate O-acyltransferase (ACOAAGPATAI17), EC 2.3.1.51
   1-anteisoheptadecanoyl-sn-glycerol 3-phosphate (14-methyl-hexadecanoyl, anteiso-C17) + fa12coa,Anteiso-C17:0 CoA Anteisoheptadecanoyl-CoA → Coenzyme A + 1,2-dianteisoheptadecanoyl-sn-glycerol 3-phosphate (14-methyl-hexadecanoyl, anteiso-C17)  (cytosol)
   Genes: U91_RS15055
   MetaNetX MNXR28671

70. anteisoheptadecanoyl-phosphatidate cytidylyltransferase (DASYNAI17), EC 2.7.7.41
   CTP + proton + 1,2-dianteisoheptadecanoyl-sn-glycerol 3-phosphate (14-methyl-hexadecanoyl, anteiso-C17) → CDP-1,2-dianteisoheptadecanoylglycerol (14-methyl-hexadecanoyl, anteiso-C17) + Diphosphate  (cytosol)
   Genes: U91_RS12560
   MetaNetX MNXR80502

71. anteisoheptadecanoyl-CDPdiacylglycerolsn-glycerol-3-phosphate 3-phosphatidyltransferase (PGSAAI17), EC 2.7.8.5
   CDP-1,2-dianteisoheptadecanoylglycerol (14-methyl-hexadecanoyl, anteiso-C17) + Glycerol 3-phosphate → CMP + proton + Phosphatidylglycerophosphate (14-methyl-hexadecanoyl, anteiso-C17)  (cytosol)
   Genes: U91_RS12670
   MetaNetX MNXR28717

72. anteisoheptadecanoyl-Phosphatidylglycerophosphate phosphohydrolase (PGPPAI17), EC 3.1.3.27
   Water + Phosphatidylglycerophosphate (14-methyl-hexadecanoyl, anteiso-C17) → Phosphatidylglycerol (14-methyl-hexadecanoyl, anteiso-C17) + hydrogenphosphate  (cytosol)
   MetaNetX MNXR28723

73. anteisoheptadecanoyl-CDPdiacylglycerol-serine O-phosphatidyltransferase (PSSAAI17), EC 2.7.8.8
   CDP-1,2-dianteisoheptadecanoylglycerol (14-methyl-hexadecanoyl, anteiso-C17) + L-serine → CMP + proton + Phosphatidylserine (14-methyl-hexadecanoyl, anteiso-C17)  (cytosol)
   MetaNetX MNXR28684

74. anteisoheptadecanoyl-phosphatidylserine decarboxylase (PSDAI17), EC 4.1.1.65
   proton + Phosphatidylserine (14-methyl-hexadecanoyl, anteiso-C17) → Carbon dioxide + Phosphatidylethanolamine (14-methyl-hexadecanoyl, anteiso-C17)  (cytosol)
   MetaNetX MNXR28690

75. anteisoheptadecanoyl-phosphatidic acid phosphatase (PAAI17P), EC 3.1.3.4
   Water + 1,2-dianteisoheptadecanoyl-sn-glycerol 3-phosphate (14-methyl-hexadecanoyl, anteiso-C17) → 1,2-Dianteisoheptadecanoyl-sn-glycerol + hydrogenphosphate  (cytosol)
   MetaNetX MNXR28696

76. anteisoheptadecanoyl-UDP-glucosyltransferase (monoglucosyl) (AIHDUDPMG)
   1,2-Dianteisoheptadecanoyl-sn-glycerol + UDPglucose ⇌ proton + Monoglucosyl-1,2 dianteisoheptadecanoylglycerol + UDP  (cytosol)
   Genes: U91_RS11355
   MetaNetX MNXR80529

77. anteisoheptadecanoyl-UDP-glucosyltransferase (diglucosyl) (AIHDUPDG)
   Monoglucosyl-1,2 dianteisoheptadecanoylglycerol + UDPglucose ⇌ Diglucosyl-1,2 dianteisoheptadecanoylglycerol + proton + UDP  (cytosol)
   Genes: U91_RS11355
   MetaNetX MNXR80520

78. anteisoheptadecanoyl-Diacylglycerol kinase (IAHDGK), EC 2.7.1.107
   1,2-Dianteisoheptadecanoyl-sn-glycerol + ATP → ADP + proton + 1,2-dianteisoheptadecanoyl-sn-glycerol 3-phosphate (14-methyl-hexadecanoyl, anteiso-C17)  (cytosol)
   Genes: U91_RS14325
   MetaNetX MNXR28711

79. isotetradecanoyl-glycerol-3-phosphate O-acyltransferase (G3PATI14), EC 2.3.1.15
   Glycerol 3-phosphate + proton + fa1coa,Iso-C14:0 CoA Isotetradecanoyl-CoA → 1-isotetradecanoyl-sn-glycerol 3-phosphate (12-methyl-tridecanoyl, iso-C14) + Coenzyme A  (cytosol)
   Genes: U91_RS12395 and U91_RS13025
   MetaNetX MNXR28664

80. isotetradecanoyl-1-acylglycerol-3-phosphate O-acyltransferase (ACOAAGPATI14), EC 2.3.1.51
   1-isotetradecanoyl-sn-glycerol 3-phosphate (12-methyl-tridecanoyl, iso-C14) + fa1coa,Iso-C14:0 CoA Isotetradecanoyl-CoA → Coenzyme A + proton + 1,2-diisotetradecanoyl-sn-glycerol 3-phosphate (12-methyl-tridecanoyl, iso-C14)  (cytosol)
   Genes: U91_RS15055
   MetaNetX MNXR28673

81. isotetradecanoyl-phosphatidate cytidylyltransferase (DASYNI14), EC 2.7.7.41
   CTP + proton + 1,2-diisotetradecanoyl-sn-glycerol 3-phosphate (12-methyl-tridecanoyl, iso-C14) → CDP-1,2-diisotetradecanoylglycerol (12-methyl-tridecanoyl, iso-C14) + Diphosphate  (cytosol)
   Genes: U91_RS12560
   MetaNetX MNXR80503